# Degradation of aromatic compounds - Labrus mixtus (cuckoo wrasse)
KEGG pathway lmix01220
Organism: Labrus mixtus (cuckoo wrasse) (Eukaryotes > Animals > Fishes > other Teleostei)
The steps and any description are KEGG's general ones. This genome's genes are matched to them by orthology.
Class: Pathway map

Microorganisms are known to be capable of degrading diverse chemical substances including man-made chemicals in the environment that are mostly aromatic compounds. This diagram illustrates combination patterns of reaction modules for biodegradation of aromatic compounds, consisting of three main types of ring dihydroxylation modules, followed by meta- or ortho-cleavage modules, together with an optional preprocessing module for converting methyl group to carboxyl group on the aromatic ring.

Reactions:
- epsilon-Caprolactone => 6-Hydroxyhexanoic acid. epsilon-Caprolactone + H2O <=> 6-Hydroxyhexanoic acid (R03751, EC 3.1.1.17). Catalysed by gluconolactonase: rgn (132959861).
- 6-Hydroxyhexanoic acid => Adipate semialdehyde. 6-Hydroxyhexanoic acid + NADP+ <=> Adipate semialdehyde + NADPH + H+ (R05231, EC 1.1.1.2). Catalysed by alcohol dehydrogenase (NADP+): akr1a1b (132958384), akr1a1a (132974188).
- 1-Hydroxymethylnaphthalene => 1-Naphthaldehyde. 1-Hydroxymethylnaphthalene + NAD+ <=> 1-Naphthaldehyde + NADH + H+ (R06917, EC 1.1.1.1). Catalysed by S-(hydroxymethyl)glutathione dehydrogenase / alcohol dehydrogenase: 132981642, adh5 (132981643), 132992950, 132993701, 132993702.
- (2-Naphthyl)methanol => 2-Naphthaldehyde. (2-Naphthyl)methanol + NAD+ <=> 2-Naphthaldehyde + NADH + H+ (R06927, EC 1.1.1.1). Catalysed by S-(hydroxymethyl)glutathione dehydrogenase / alcohol dehydrogenase: 132981642, adh5, 132992950, 132993701, 132993702.
